Arginine and proline metabolism in an organism or community that the file does not name
Subsystem of aa_id (SysBioChalmers/nomenclature-toolbox), a genome-scale metabolic model of an organism or community that the file does not name. It holds 13 reactions and 10 genes.
The model file names no subsystems; reactions are grouped by the subsystem or pathway that their identifiers have in BiGG, VMH, KEGG or MetaCyc, so a group may be only a fragment of its pathway.

1. L-Proline:NAD+ 5-oxidoreductase (rxn00929_c0), EC 1.5.1.2
   NAD + L-Proline ⇌ H+ + NADH + 1-Pyrroline-5-carboxylate  (cytosol)
   Genes: kb|g.84.peg.1850

2. L-Proline:NADP+ 5-oxidoreductase (rxn00931_c0), EC 1.5.1.2
   NADP + L-Proline ⇌ H+ + NADPH + 1-Pyrroline-5-carboxylate  (cytosol)
   Genes: kb|g.84.peg.1850

3. N2-Acetyl-L-ornithine:2-oxoglutarate aminotransferase (rxn01637_c0), EC 2.6.1.11
   2-Oxoglutarate + N-Acetylornithine ⇌ L-Glutamate + 2-Acetamido-5-oxopentanoate  (cytosol)
   Genes: kb|g.84.peg.2203

4. ATP:L-glutamate 5-phosphotransferase (rxn00179_c0), EC 2.7.2.11
   H+ + ATP + L-Glutamate ⇌ ADP + L-Glutamyl 5-phosphate  (cytosol)
   Genes: kb|g.84.peg.514

5. L-Glutamate-5-semialdehyde:NADP+ 5-oxidoreductase (phosphorylationg) (rxn02373_c0), EC 1.2.1.41
   NADPH + L-Glutamyl 5-phosphate → Phosphate + NADP + L-Glutamate5-semialdehyde  (cytosol)
   Genes: kb|g.84.peg.97

6. L-glutamate 5-semialdehyde dehydratase (spontaneous) (rxn02374_c0)
   L-Glutamate5-semialdehyde → H+ + H2O + 1-Pyrroline-5-carboxylate  (cytosol)
   Genes: unknown gene

7. Acetyl-CoA:L-glutamate N-acetyltransferase (rxn00192_c0), EC 2.3.1.1
   Acetyl-CoA + L-Glutamate → H+ + CoA + N-Acetyl-L-glutamate  (cytosol)
   Genes: kb|g.84.peg.2227

8. N2-Acetyl-L-ornithine:L-glutamate N-acetyltransferase (rxn01636_c0), EC 2.3.1.35
   L-Glutamate + N-Acetylornithine ⇌ Ornithine + N-Acetyl-L-glutamate  (cytosol)
   Genes: kb|g.84.peg.2227

9. L-Ornithine carboxy-lyase (rxn00470_c0), EC 4.1.1.17
   H+ + Ornithine → CO2 + Putrescine  (cytosol)
   Genes: kb|g.84.peg.2130

10. Carbamoyl-phosphate:L-ornithine carbamoyltransferase (rxn01019_c0), EC 2.1.3.3
   Carbamoylphosphate + Ornithine ⇌ 2 H+ + Phosphate + Citrulline  (cytosol)
   Genes: kb|g.84.peg.2114

11. ATP:N-acetyl-L-glutamate 5-phosphotransferase (rxn01917_c0), EC 2.7.2.8
   H+ + ATP + N-Acetyl-L-glutamate ⇌ ADP + n-acetylglutamyl-phosphate  (cytosol)
   Genes: kb|g.84.peg.2046

12. N-Acetyl-L-glutamate-5-semialdehyde:NADP+ 5-oxidoreductase (rxn02465_c0), EC 1.2.1.38
   Phosphate + NADP + 2-Acetamido-5-oxopentanoate ⇌ NADPH + n-acetylglutamyl-phosphate  (cytosol)
   Genes: kb|g.84.peg.2208

13. 4-Guanidinobutanamide amidohydrolase (rxn02275_c0), EC 3.5.1.4
   H2O + 4-Guanidinobutanamide → NH3 + 4-Guanidinobutanoate  (cytosol)
   Genes: kb|g.84.peg.486